One subsystem of bin_055 (David-Lee86/min-com-choc), a genome-scale metabolic model of an organism or community that the file does not name: 10 reactions and 1 gene.

reaction | equation | compartment | EC | gene rule | PMID
RXN-14385 | L-cysteine + a [cysteine desulfurase]-S-sulfanyl-[disordered-form scaffold protein] complex → L-alanine + an S-sulfanyl-[cysteine desulfurase]-S-sulfanyl-[disordered-form scaffold protein] complex | cytosol | - | bin_055_contig42_65457_66641_+ | -
RXN-14386 | an S-sulfanyl-[cysteine desulfurase]-S-sulfanyl-[disordered-form scaffold protein] complex → a [cysteine desulfurase]-(S-sulfanyl)2-[disordered-form scaffold protein] complex | cytosol | - | - | -
RXN-14387 | a [cysteine desulfurase]-(S-sulfanyl)2-[disordered-form scaffold protein] complex + 2 Fe3+ → a [cysteine desulfurase]-[scaffold protein-(2Fe-2S)] complex | cytosol | - | - | -
RXN-14388 | a [cysteine desulfurase]-[scaffold protein-(2Fe-2S)] complex + an [Fe-S cluster biosynthesis co-chaperone] → a [co-chaperone]-[scaffold protein-(2Fe-2S)] complex + an [L-cysteine desulfurase] | cytosol | - | - | -
RXN-14389 | a [co-chaperone]-[scaffold protein-(2Fe-2S)] complex + an [Fe-S cluster biosynthesis chaperone]-ATP → a [chaperone-ATP]-[co-chaperone]-[scaffold protein-(2Fe-2S)] complex | cytosol | - | - | -
RXN-14390 | a [chaperone-ATP]-[co-chaperone]-[scaffold protein-(2Fe-2S)] complex + an apo-iron-sulfur protein → a [chaperone-ADP]-[disordered-form scaffold protein] complex + an [Fe-S cluster biosynthesis co-chaperone] + an [2Fe-2S] cluster protein + phosphate | cytosol | - | - | -
RXN-14391 | a [chaperone-ADP]-[disordered-form scaffold protein] complex + ATP → an [Fe-S cluster biosynthesis chaperone]-ATP + a [disordered-form [Fe-S] cluster scaffold protein] + ADP | cytosol | - | - | -
RXN-14381 | an S-sulfanyl-[L-cysteine desulfurase] + a [disordered-form [Fe-S] cluster scaffold protein] → an S-sulfanyl-[cysteine desulfurase]-[disordered-form scaffold protein] complex | cytosol | - | - | -
RXN-14384 | an S-sulfanyl-[cysteine desulfurase]-[disordered-form scaffold protein] complex → a [cysteine desulfurase]-S-sulfanyl-[disordered-form scaffold protein] complex | cytosol | - | - | -
IscS | L-cysteine + an [L-cysteine desulfurase] → L-alanine + an S-sulfanyl-[L-cysteine desulfurase] | cytosol | - | bin_055_contig42_65457_66641_+ | -

Subsystem: [2Fe-2S] iron-sulfur cluster biosynthesis